Exchange and demand reactions in Hutsoniella sourekii ATCC 700629
Subsystem of 1408438.3 (emmamglass/ProbioticsAndWomensHealth), a genome-scale metabolic model of Hutsoniella sourekii ATCC 700629. It holds 49 reactions.

Boundary reactions, extracellular, both ways: Deoxycytidine; Phosphate; L-Asparagine; Mn2+; Thiamin; Guanosine; L-Methionine; L-Proline; Citrulline; 3-Oxalomalate; Co2+; Oxaloacetate; L-Cysteine; L-Glutamate; Deoxyadenosine; Ca2+; L-Tyrosine; PAN; D-Fructose; Cl-; Folate; L-Phenylalanine; Pyridoxol; Na+; L-Histidine; Fe2+; BIOT; L-Valine; Tetrathionate; L-Leucine; Mg; Riboflavin; K+; L-Tryptophan; Sulfite; methymenaquinol 7; H+; H2O; L-Alanine; L-Arginine; L-Aspartate; L-Glutamine; Glycine; L-Isoleucine; L-Lysine; L-Serine; L-Threonine; D-Glucose.
Boundary reactions, cytosol, leaves the system: Biomass.